KBase model GCF_000236405.1: Pantothenate and CoA biosynthesis
Organism: Blattabacterium sp. (Cryptocercus punctulatus) str. Cpu
11 reactions and 3 genes.
The model file names no subsystems; reactions are grouped by the subsystem or pathway that their identifiers have in BiGG, VMH, KEGG or MetaCyc, so a group may be only a fragment of its pathway.

- NADPH + H+ + ALCTT => NADP + 2,3-Dihydroxy-isovalerate in the cytosol. 2,3-Dihydroxy-3-methylbutanoate:NADP+ oxidoreductase (isomerizing) (EC 1.1.1.86), no gene assigned.
- 2,3-Dihydroxy-isovalerate => H2O + 3-Methyl-2-oxobutanoate in the cytosol. 2,3-Dihydroxy-3-methylbutanoate hydro-lyase (EC 4.2.1.9), no gene assigned.
- H2O + 3-Methyl-2-oxobutanoate + 5-10-Methylenetetrahydrofolate => Tetrahydrofolate + 2-Dehydropantoate in the cytosol. 5,10-Methylenetetrahydrofolate:3-methyl-2-oxobutanoate hydroxymethyltransferase (EC 2.1.2.11), no gene assigned.
- NADPH + H+ + 2-Dehydropantoate => NADP + Pantoate in the cytosol. (R)-Pantoate:NADP+ 2-oxidoreductase (EC 1.1.1.169), no gene assigned.
- beta-Alanine + Pantoate => H2O + PAN in the cytosol. Pantothenate amidohydrolase (EC 3.5.1.22), no gene assigned.
- ATP + PAN <=> ADP + H+ + 4-phosphopantothenate in the cytosol. ATP:pantothenate 4'-phosphotransferase (EC 2.7.1.33), encoded by BLBCPU_RS00620.
- CTP + L-Cysteine + 4-phosphopantothenate => PPi + CMP + 2 H+ + (R)-4'-Phosphopantothenoyl-L-cysteine in the cytosol. (R)-4'-Phosphopantothenate:L-cysteine ligase (EC 6.3.2.5), no gene assigned.
- H+ + (R)-4'-Phosphopantothenoyl-L-cysteine => CO2 + Phosphopantetheine in the cytosol. N-[(R)-4'-Phosphopantothenoyl]-L-cysteine carboxy-lyase (EC 4.1.1.36), no gene assigned.
- ATP + Phosphopantetheine <=> PPi + Dephospho-CoA in the cytosol. ATP:pantetheine-4'-phosphate adenylyltransferase (EC 2.7.7.3), encoded by BLBCPU_RS01325.
- ATP + Dephospho-CoA => ADP + CoA + H+ in the cytosol. ATP:dephospho-CoA 3'-phosphotransferase (EC 2.7.1.24), encoded by BLBCPU_RS00925.
- 2 H+ + Phosphopantetheine + apo-ACP => H2O + ACP in the cytosol. [Acyl-carrier-protein] 4'-pantetheine-phosphohydrolase (EC 3.1.4.14), no gene assigned.

Genes: BLBCPU_RS00925, BLBCPU_RS01325, BLBCPU_RS00620